Peptidoglycan biosynthesis in an organism or community that the file does not name
Subsystem of iCTH669 (jonathanrsr/ChE-411-Project), a genome-scale metabolic model of an organism or community that the file does not name. It holds 5 reactions and 2 genes.
The model file names no subsystems; reactions are grouped by the subsystem or pathway that their identifiers have in BiGG, VMH, KEGG or MetaCyc, so a group may be only a fragment of its pathway.

- H2O_c + Bactoprenyl diphosphate c -> 2 H plus c + Phosphate_c + Undecaprenylphosphate_c in the cytosol. undecaprenyl-diphosphate phosphohydrolase (EC 3.6.1.27), encoded by GenBank_undecaprenol_kinase_Clo1313_2978. Rhea 28094, 28095, 28096, 28097; KEGG R05627; MetaNetX MNXR56541.
- UDPMurAcoyl L Ala D gamma Glu L Lys D Ala D Ala c + Undecaprenylphosphate_c -> MurAcoyl L Ala D gamma Glu L Lys D Ala D Ala diphospho undecaprenol c + UMP_c in the cytosol. UDPMurAc(oyl-L-Ala-D-gamma-Glu-L-Lys-D-Ala-D-Ala):undecaprenyl-phosphate phospho-N-acetylmuramoyl-pentapeptide-transferase (EC 2.7.8.13), encoded by GenBank_phospho__N__acetylmuramoyl__pentapeptide__transferase_Clo1313_1242. KEGG R05629; MetaNetX MNXR59903.
- Undecaprenylphosphate_c + UDP N acetylmuramoyl L alanyl D glutamyl 6 carboxy L lysyl D alanyl D alanine c -> Undecaprenyl diphospho N acetylmuramoyl L alanyl D glutamyl meso 2 6 diaminopimeloyl D alanyl D alanine c + UMP_c in the cytosol. UDP-N-acetylmuramoyl-L-alanyl-gamma-D-glutamyl-meso-2,6-diaminopimeloyl-D-alanyl-D-alanine:undecaprenyl-phosphate phospho-N-acetylmuramoyl-pentapeptide-transferase (EC 2.7.8.13), encoded by GenBank_phospho__N__acetylmuramoyl__pentapeptide__transferase_Clo1313_1242. Rhea 28386, 28387, 28388, 28389; KEGG R05630; MetaNetX MNXR36199.
- Glycyl tRNAGly c + Undecaprenyl diphospho N acetylmuramoyl N acetylglucosamine L alanyl D isoglutaminyl L lysyl D alanyl D alanine c -> H plus c + tRNAGly_c + cpd17666_c in the cytosol. glycyl-tRNA:undecaprenyl-diphospho-N-acetylmuramoyl-(N-acetylglucosamine)-L-alanyl-D-isoglutaminyl-L-lysyl-D-alanyl-D-alanine N6-glycyltransferase (EC 2.3.2.-, 2.3.2.16), no gene assigned. KEGG R08776.
- L Alanyl tRNA c + Undecaprenyl diphospho N acetylmuramoyl N acetylglucosamine L alanyl gamma D glutamyl L lysyl D alanyl D alanine c -> H plus c + tRNAAla_c + cpd17675_c in the cytosol. L-alanyl-tRNA:undecaprenyl-diphospho-N-acetylmuramoyl-(N-acetylglucosamine)-L-alanyl-gamma-D-glutamyl-L-lysyl-D-alanyl-D-alanine N6-alanyltransferase (EC 2.3.2.10), no gene assigned. KEGG R08779.

Genes: GenBank_undecaprenol_kinase_Clo1313_2978, GenBank_phospho__N__acetylmuramoyl__pentapeptide__transferase_Clo1313_1242